One subsystem of kegg_model (ArnaudBelcour/kegg2bipartitegraph), a genome-scale metabolic model of an organism or community that the file does not name: 13 reactions and 10 genes.

reaction | equation | compartment | EC | gene rule | PMID
ent-copalyl-diphosphate lyase | Geranylgeranyl diphosphate => ent-Copalyl diphosphate | cytosol | - | K04120 or K20657 or K27636 | -
ent-copalyl-diphosphate diphosphate-lyase | ent-Copalyl diphosphate => ent-Kaurene + Diphosphate | cytosol | - | K04121 or K20657 or K27636 | -
ent-kaur-16-ene,[reduced NADPH---hemoprotein reductase]:oxygen oxidoreductase (hydroxylating) | ent-Kaurene + [Reduced NADPH---hemoprotein reductase] + Oxygen => Kaur-16-en-18-ol + [Oxidized NADPH---hemoprotein reductase] + H2O | cytosol | - | K04122 or K21292 | -
ent-kaur-16-ene,[reduced NADPH---hemoprotein reductase]:oxygen oxidoreductase (hydroxylating) | Kaur-16-en-18-ol + [Reduced NADPH---hemoprotein reductase] + Oxygen => Kaur-16-en-18-al + [Oxidized NADPH---hemoprotein reductase] + 2 H2O | cytosol | - | K04122 or K21292 | -
ent-kaur-16-ene,[reduced NADPH---hemoprotein reductase]:oxygen oxidoreductase (hydroxylating) | Kaur-16-en-18-al + [Reduced NADPH---hemoprotein reductase] + Oxygen => Kaur-16-en-18-oic acid + [Oxidized NADPH---hemoprotein reductase] + H2O | cytosol | - | K04122 or K21292 | -
ent-kaur-16-en-19-oate,[reduced NADPH---hemoprotein reductase]:oxygen oxidoreductase (hydroxylating) | Kaur-16-en-18-oic acid + [Reduced NADPH---hemoprotein reductase] + Oxygen => ent-7alpha-Hydroxykaur-16-en-19-oic acid + [Oxidized NADPH---hemoprotein reductase] + H2O | cytosol | - | K04123 or K12917 | -
ent-kaur-16-en-19-oate,[reduced NADPH---hemoprotein reductase]:oxygen oxidoreductase (hydroxylating) | ent-7alpha-Hydroxykaur-16-en-19-oic acid + [Reduced NADPH---hemoprotein reductase] + Oxygen => Gibberellin A12 aldehyde + [Oxidized NADPH---hemoprotein reductase] + 2 H2O | cytosol | - | K04123 or K12917 | -
rxn04214 | Gibberellin A12 aldehyde => Gibberellin A14 aldehyde | cytosol | - | K12917 | -
rxn04212 | Gibberellin A14 aldehyde => Gibberellin A14 | cytosol | - | K12917 | -
rxn04197 | Gibberellin A14 => Gibberellin A37 open lactone | cytosol | - | K12918 | -
rxn04198 | Gibberellin A37 open lactone => Gibberellin A36 | cytosol | - | K12918 | -
rxn04200 | Gibberellin A36 => Gibberellin A4 + CO2 | cytosol | - | K12918 | -
rxn04470 | Gibberellin A4 => Gibberellin A1 | cytosol | - | K12919 | -

Genes: K04122, K21292, K12918, K12917, K04120, K20657, K27636, K04123, K12919, K04121

Subsystem: Gibberellin A1 biosynthesis, GGPP => GA1